Cardiolipin Biosynthesis CL(i-12:0/13:0/i-20:0/a-25:0) (SMP0228286)

Organism: Homo sapiens
Category: Metabolite Pathway / Metabolic

Description:
Cardiolipin (CL) is an important component of the inner mitochondrial membrane where it constitutes about 20% of the total lipid composition. It is essential for the optimal function of numerous enzymes that are involved in mitochondrial energy metabolism (Wikipedia). Cardiolipin biosynthesis occurs mainly in the mitochondria, but there also exists an alternative synthesis route for CDP-diacylglycerol that takes place in the endoplasmic reticulum. This second route may supplement this pathway. All membrane-localized enzymes are coloured dark green in the image. First, dihydroxyacetone phosphate (or glycerone phosphate) from glycolysis is used by the cytosolic enzyme glycerol-3-phosphate dehydrogenase [NAD(+)] to synthesize sn-glycerol 3-phosphate. Second, the mitochondrial outer membrane enzyme glycerol-3-phosphate acyltransferase esterifies an acyl-group to the sn-1 position of sn-glycerol 3-phosphate to form 1-acyl-sn-glycerol 3-phosphate (lysophosphatidic acid or LPA). Third, the enzyme 1-acyl-sn-glycerol-3-phosphate acyltransferase converts LPA into phosphatidic acid (PA or 1,2-diacyl-sn-glycerol 3-phosphate) by esterifying an acyl-group to the sn-2 position of the glycerol backbone. PA is then transferred to the inner mitochondrial membrane to continue cardiolipin synthesis. Fourth, magnesium-dependent phosphatidate cytidylyltransferase catalyzes the conversion of PA into CDP-diacylglycerol. Fifth, CDP-diacylglycerol--glycerol-3-phosphate 3-phosphatidyltransferase synthesizes phosphatidylglycerophosphate (PGP). Sixth, phosphatidylglycerophosphatase and protein-tyrosine phosphatase dephosphorylates PGP to form phosphatidylglycerol (PG). Last, cardiolipin synthase catalyzes the synthesis of cardiolipin by transferring a phosphatidyl group from a second CDP-diacylglycerol to PG. It requires a divalent metal cation cofactor.

Reactions among these elements:
1. Dihydroxyacetone phosphate + NADH => Glycerol 3-phosphate + NAD; catalysed by Glycerol-3-phosphate dehydrogenase [NAD(+)], cytoplasmic (GPD1)
2. Isododecanoyl-CoA + Glycerol 3-phosphate => Coenzyme A + LysoPA(i-12:0/0:0); catalysed by Glycerol-3-phosphate acyltransferase (GPAM)

Proteins:
Glycerol-3-phosphate dehydrogenase [NAD(+)], cytoplasmic (GPD1, P21695); 1-Acyl-sn-glycerol-3-phosphate acyltransferase epsilon (AGPAT5, Q9NUQ2); Phosphatidate cytidylyltransferase 2 (CDS2, O95674); CDP-diacylglycerol--glycerol-3-phosphate 3-phosphatidyltransferase, mitochondrial (PGS1, Q32NB8); Phosphatidylglycerophosphatase and protein-tyrosine phosphatase 1 (PTPMT1, Q8WUK0); Cardiolipin synthase (CRLS1, Q9UJA2); Glycerol-3-phosphate acyltransferase

Genes in the diagram:
GPAM

Metabolites:
CDP-DG(i-20:0/a-25:0); Coenzyme A; Cytidine monophosphate; Cytidine triphosphate; Dihydroxyacetone phosphate; Glycerol 3-phosphate; Hydrogen Ion; Isododecanoyl-CoA; LysoPA(i-12:0/0:0); NAD; NADH; PG(16:0/16:0); Phosphate; Pyrophosphate; Tridecanoyl-CoA; Water

References:
PMID 16678169, PMID 21173190, PMID 22409430, PMID 16460752, PMID 24549054, PMID 7772607, PMID 14702039, PMID 17974005